Biosynthesis of secondary metabolites - Kosakonia oryzae (part 3 of 3)
KEGG pathway kor01110
Organism: Kosakonia oryzae (Prokaryotes > Bacteria > Enterobacteria > Kosakonia)
Projected from a reference pathway through KEGG orthologs, so not all of it need apply to this organism.

## Further reactions
* sn-Glycerol 3-phosphate <=> Glycerone phosphate. sn-Glycerol 3-phosphate + FAD <=> Glycerone phosphate + FADH2 (R00848, EC 1.1.5.3). Catalysed by glycerol-3-phosphate dehydrogenase: glpD (AWR26_01660), glpA (AWR26_08210); glycerol-3-phosphate dehydrogenase subunit B: glpB (AWR26_08205); glycerol-3-phosphate dehydrogenase subunit C: glpC (AWR26_08200).
* sn-Glycerol 3-phosphate <=> 1-Acyl-sn-glycerol 3-phosphate. sn-Glycerol 3-phosphate + Acyl-CoA <=> 1-Acyl-sn-glycerol 3-phosphate + CoA (R00851, EC 2.3.1.15). Catalysed by glycerol-3-phosphate O-acyltransferase: plsB (AWR26_23725).
* sn-Glycerol 3-phosphate <=> 1-Acyl-sn-glycerol 3-phosphate. Acyl phosphate + sn-Glycerol 3-phosphate <=> 1-Acyl-sn-glycerol 3-phosphate + Orthophosphate (R12241, EC 2.3.1.275). Catalysed by acyl phosphate:glycerol-3-phosphate acyltransferase: plsY (AWR26_03165).
* D-Ribulose 5-phosphate <=> D-Xylulose 5-phosphate (R01529, EC 5.1.3.1). Catalysed by ribulose-phosphate 3-epimerase: rpe (AWR26_01830).
* 2-Polyprenyl-6-methoxyphenol <=> 2-Polyprenyl-6-methoxy-1,4-benzoquinone. 2-Polyprenyl-6-methoxyphenol + Oxygen <=> 2-Polyprenyl-6-methoxy-1,4-benzoquinone + H2O (R08773, EC 1.14.13.-). Catalysed by 2-octaprenyl-6-methoxyphenol hydroxylase: ubiH.
* 2-Polyprenyl-6-methoxy-1,4-benzoquinone <=> 2-Polyprenyl-3-methyl-6-methoxy-1,4-benzoquinone. 2-Polyprenyl-6-methoxy-1,4-benzoquinone + S-Adenosyl-L-methionine <=> 2-Polyprenyl-3-methyl-6-methoxy-1,4-benzoquinone + S-Adenosyl-L-homocysteine (R08774). Catalysed by demethylmenaquinone methyltransferase / 2-methoxy-6-polyprenyl-1,4-benzoquinol methylase: ubiE.
* 2-Polyprenyl-3-methyl-6-methoxy-1,4-benzoquinone <=> 2-Polyprenyl-3-methyl-5-hydroxy-6-methoxy-1,4-benzoquinone. 2-Polyprenyl-3-methyl-6-methoxy-1,4-benzoquinone + Reduced acceptor + Oxygen <=> 2-Polyprenyl-3-methyl-5-hydroxy-6-methoxy-1,4-benzoquinone + Acceptor + H2O (R08775, EC 1.14.13.-). Catalysed by 3-demethoxyubiquinol 3-hydroxylase: ubiF.
* D-Fructose 6-phosphate <=> D-Fructose 1,6-bisphosphate. ATP + D-Fructose 6-phosphate <=> ADP + D-Fructose 1,6-bisphosphate (R00756, EC 2.7.1.11). Catalysed by 6-phosphofructokinase 1: pfkA (AWR26_25700); 6-phosphofructokinase 2: pfkB (AWR26_14780).
* D-Fructose 1,6-bisphosphate <=> Glycerone phosphate + D-Glyceraldehyde 3-phosphate (R01068, EC 4.1.2.13). Catalysed by fructose-bisphosphate aldolase, class II: fbaA (AWR26_04035), AWR26_05500, AWR26_05505, AWR26_23350; fructose-bisphosphate aldolase, class I: fbaB (AWR26_08760).
* D-Glyceraldehyde 3-phosphate <=> Glycerone phosphate (R01015, EC 5.3.1.1). Catalysed by triosephosphate isomerase (TIM): tpiA (AWR26_25680).
* D-Glyceraldehyde 3-phosphate <=> 3-Phospho-D-glyceroyl phosphate. D-Glyceraldehyde 3-phosphate + Orthophosphate + NAD+ <=> 3-Phospho-D-glyceroyl phosphate + NADH + H+ (R01061, EC 1.2.1.12). Catalysed by glyceraldehyde 3-phosphate dehydrogenase (phosphorylating): gap (AWR26_11030), gap (AWR26_12205), gapA (AWR26_14960).
* D-Glyceraldehyde 3-phosphate + D-Fructose 6-phosphate <=> D-Erythrose 4-phosphate + D-Xylulose 5-phosphate. D-Fructose 6-phosphate + D-Glyceraldehyde 3-phosphate <=> D-Erythrose 4-phosphate + D-Xylulose 5-phosphate (R01067, EC 2.2.1.1). Catalysed by transketolase: tkt (AWR26_04010), tkt (AWR26_07110), AWR26_08020, AWR26_08025, AWR26_18380, AWR26_18385.
* D-Glyceraldehyde 3-phosphate + Sedoheptulose 7-phosphate <=> D-Xylulose 5-phosphate + D-Ribose 5-phosphate. Sedoheptulose 7-phosphate + D-Glyceraldehyde 3-phosphate <=> D-Ribose 5-phosphate + D-Xylulose 5-phosphate (R01641, EC 2.2.1.1). Catalysed by transketolase: tkt, AWR26_08020, AWR26_08025, AWR26_18380, AWR26_18385.
* D-Ribose 5-phosphate <=> 5-Phospho-alpha-D-ribose 1-diphosphate. ATP + D-Ribose 5-phosphate <=> AMP + 5-Phospho-alpha-D-ribose 1-diphosphate (R01049, EC 2.7.6.1). Catalysed by ribose-phosphate pyrophosphokinase: prs (AWR26_11525).
* D-Ribose 5-phosphate <=> D-Ribulose 5-phosphate (R01056, EC 5.3.1.6). Catalysed by ribose 5-phosphate isomerase A: rpiA (AWR26_04060); ribose 5-phosphate isomerase B: rpiB (AWR26_23280).
* D-Glyceraldehyde 3-phosphate + Sedoheptulose 7-phosphate <=> D-Erythrose 4-phosphate + D-Fructose 6-phosphate. Sedoheptulose 7-phosphate + D-Glyceraldehyde 3-phosphate <=> D-Erythrose 4-phosphate + D-Fructose 6-phosphate (R08575, EC 2.2.1.2). Catalysed by transaldolase: tal (AWR26_07115), tal (AWR26_21355).
* D-Fructose 6-phosphate <=> D-Fructose 1,6-bisphosphate. D-Fructose 1,6-bisphosphate + H2O <=> D-Fructose 6-phosphate + Orthophosphate (R00762, EC 3.1.3.11). Catalysed by fructose-1,6-bisphosphatase II: glpX (AWR26_25660); fructose-1,6-bisphosphatase I: fbp (AWR26_22615).
* 2-Oxoadipate <=> Glutaryl-CoA. 2-Oxoadipate + CoA + NAD+ <=> Glutaryl-CoA + CO2 + NADH + H+ (R01933, EC 1.2.1.-). Catalysed by dihydrolipoyl dehydrogenase: lpdA; 2-oxoglutarate dehydrogenase E2 component (dihydrolipoamide succinyltransferase): odhB.
* Indole <=> L-Tryptophan. L-Serine + Indole <=> L-Tryptophan + H2O (R00674, EC 4.2.1.20). Catalysed by tryptophan synthase alpha chain: trpA; tryptophan synthase beta chain: trpB.
* S-Adenosyl-L-methionine <=> S-Adenosylmethioninamine. S-Adenosyl-L-methionine + H+ <=> S-Adenosylmethioninamine + CO2 (R00178, EC 4.1.1.50). Catalysed by S-adenosylmethionine decarboxylase: speD (AWR26_20870).
* Shikimate <=> 3-Dehydroshikimate. Shikimate + PQQ <=> 3-Dehydroshikimate + PQQH2 (R02415, EC 1.1.5.8). Catalysed by quinate dehydrogenase (quinone): AWR26_12245.
* Urea <=> Urea-1-carboxylate. ATP + Urea + HCO3- <=> ADP + Orthophosphate + Urea-1-carboxylate (R00774, EC 6.3.4.6). Catalysed by urea/guanidine carboxylase: AWR26_09495, uca (AWR26_11275), uca (AWR26_16855).
* Urea-1-carboxylate <=> CO2. Urea-1-carboxylate + H2O <=> 2 CO2 + 2 Ammonia (R00005, EC 3.5.1.54). Catalysed by allophanate hydrolase: atzF (AWR26_11270), atzF (AWR26_16850).
* L-Arginine <=> L-Citrulline. L-Arginine + H2O <=> L-Citrulline + Ammonia (R00552, EC 3.5.3.6). Catalysed by arginine deiminase: arcA (AWR26_22415).
* L-Arginine <=> Agmatine. L-Arginine <=> Agmatine + CO2 (R00566, EC 4.1.1.19). Catalysed by arginine decarboxylase: speA (AWR26_03995).
* Agmatine <=> N-Carbamoylputrescine. Agmatine + H2O <=> N-Carbamoylputrescine + Ammonia (R01416, EC 3.5.3.12). Catalysed by agmatine deiminase: aguA (AWR26_01090).
* Prephenate <=> 3-(4-Hydroxyphenyl)pyruvate. Prephenate + NAD+ <=> 3-(4-Hydroxyphenyl)pyruvate + CO2 + NADH + H+ (R01728, EC 1.3.1.12). Catalysed by chorismate mutase / prephenate dehydrogenase: tyrA.
* Isocitrate <=> Oxalosuccinate. Isocitrate + NADP+ <=> Oxalosuccinate + NADPH + H+ (R01899, EC 1.1.1.42). Catalysed by isocitrate dehydrogenase: icd (AWR26_15235).
* Oxalosuccinate <=> 2-Oxoglutarate. Oxalosuccinate <=> 2-Oxoglutarate + CO2 (R00268, EC 1.1.1.42). Catalysed by isocitrate dehydrogenase: icd.
* (S)-Malate <=> Oxaloacetate. (S)-Malate + Quinone <=> Oxaloacetate + Hydroquinone (R00361, EC 1.1.5.4). Catalysed by malate dehydrogenase (quinone): mqo (AWR26_08305), mqo (AWR26_10945).
* (S)-Malate <=> Fumarate. (S)-Malate <=> Fumarate + H2O (R01082, EC 4.2.1.2). Catalysed by fumarate hydratase D: fumD (AWR26_14760); fumarate hydratase, class I: AWR26_10910, AWR26_13930; fumarate hydratase, class II: fumC (AWR26_13925).
* D-Glucose 1-phosphate <=> alpha-D-Glucose 6-phosphate (R00959, EC 5.4.2.2). Catalysed by phosphoglucomutase: pgm (AWR26_17680).
* alpha-D-Glucose 6-phosphate <=> beta-D-Glucose 6-phosphate (R02739, EC 5.1.3.15, 5.3.1.9). Catalysed by glucose-6-phosphate 1-epimerase: AWR26_14965; glucose-6-phosphate isomerase: pgi (AWR26_23805).
* beta-D-Glucose 6-phosphate <=> D-Glucono-1,5-lactone 6-phosphate. beta-D-Glucose 6-phosphate + NADP+ <=> D-Glucono-1,5-lactone 6-phosphate + NADPH + H+ (R02736, EC 1.1.1.363, 1.1.1.49). Catalysed by glucose-6-phosphate 1-dehydrogenase: zwf (AWR26_10360).
* D-Glucono-1,5-lactone 6-phosphate <=> 6-Phospho-D-gluconate. D-Glucono-1,5-lactone 6-phosphate + H2O <=> 6-Phospho-D-gluconate (R02035, EC 3.1.1.31). Catalysed by 6-phosphogluconolactonase: pgl (AWR26_17360), AWR26_22510.
* 6-Phospho-D-gluconate <=> D-Ribulose 5-phosphate. 6-Phospho-D-gluconate + NADP+ <=> D-Ribulose 5-phosphate + CO2 + NADPH + H+ (R01528, EC 1.1.1.44). Catalysed by 6-phosphogluconate dehydrogenase: gndA (AWR26_09035).
* 6-Phospho-D-gluconate <=> D-Ribulose 5-phosphate. 6-Phospho-D-gluconate + NAD+ <=> D-Ribulose 5-phosphate + CO2 + NADH + H+ (R10221, EC 1.1.1.343). Catalysed by 6-phosphogluconate dehydrogenase: gndA.
* beta-D-Glucose 6-phosphate <=> D-Glucono-1,5-lactone 6-phosphate. beta-D-Glucose 6-phosphate + NAD+ <=> D-Glucono-1,5-lactone 6-phosphate + NADH + H+ (R10907, EC 1.1.1.363). Catalysed by glucose-6-phosphate 1-dehydrogenase: zwf.
* alpha-D-Glucose 6-phosphate <=> beta-D-Fructose 6-phosphate (R02740, EC 5.3.1.9). Catalysed by glucose-6-phosphate isomerase: pgi.
* alpha-D-Glucose 6-phosphate <=> D-Fructose 6-phosphate (R13199, EC 5.3.1.9). Catalysed by glucose-6-phosphate isomerase: pgi.
* D-Glucose 1-phosphate <=> D-Glucose 6-phosphate (R08639, EC 5.4.2.2). Catalysed by phosphoglucomutase: pgm.
* D-Glucose 6-phosphate <=> D-Glucose. ATP + D-Glucose <=> ADP + D-Glucose 6-phosphate (R00299, EC 2.7.1.2). Catalysed by glucokinase: glk (AWR26_07610).
* D-Gluconic acid <=> 6-Phospho-D-gluconate. ATP + D-Gluconic acid <=> ADP + 6-Phospho-D-gluconate (R01737, EC 2.7.1.12). Catalysed by gluconokinase: gntK (AWR26_01605), AWR26_21255.
* D-Glucose <=> D-Glucono-1,5-lactone. D-Glucose + Ubiquinone <=> D-Glucono-1,5-lactone + Ubiquinol (R06620, EC 1.1.5.2). Catalysed by quinoprotein glucose dehydrogenase: AWR26_20850.
* D-Glucose 6-phosphate <=> D-Fructose 6-phosphate (R00771, EC 5.3.1.9). Catalysed by glucose-6-phosphate isomerase: pgi.
* 1D-myo-Inositol 3-phosphate <=> myo-Inositol. 1D-myo-Inositol 3-phosphate + H2O <=> myo-Inositol + Orthophosphate (R01187, EC 3.1.3.25). Catalysed by myo-inositol-1(or 4)-monophosphatase: suhB (AWR26_06705), AWR26_23560.
* Starch <=> D-Glucose 1-phosphate. Starch + Orthophosphate <=> Amylose + D-Glucose 1-phosphate (R02111, EC 2.4.1.1). Catalysed by glycogen phosphorylase: glgP (AWR26_01655), malP (AWR26_01685); 4-alpha-glucanotransferase: malQ (AWR26_01690).
* Starch <=> Maltose + Dextrin. Starch <=> Dextrin + Maltose (R02112, EC 3.2.1.1). Catalysed by alpha-amylase: AWR26_00705; maltose alpha-D-glucosyltransferase / alpha-amylase: AWR26_13960.
* Maltodextrin <=> Maltose. Maltodextrin + H2O <=> Maltose (R11262, EC 3.2.1.1). Catalysed by alpha-amylase: AWR26_00705; maltose alpha-D-glucosyltransferase / alpha-amylase: AWR26_13960.
* alpha,alpha-Trehalose <=> D-Glucose. alpha,alpha-Trehalose + H2O <=> 2 D-Glucose (R00010, EC 3.2.1.28). Catalysed by alpha,alpha-trehalase: AWR26_01080, AWR26_10745.
* L-Homoserine <=> O-Succinyl-L-homoserine. Succinyl-CoA + L-Homoserine <=> CoA + O-Succinyl-L-homoserine (R01777, EC 2.3.1.46). Catalysed by homoserine O-acetyltransferase/O-succinyltransferase: AWR26_11180; homoserine O-succinyltransferase/O-acetyltransferase: metA (AWR26_23885).
* O-Succinyl-L-homoserine <=> Succinate + L-Cystathionine. O-Succinyl-L-homoserine + L-Cysteine <=> L-Cystathionine + Succinate (R03260, EC 2.5.1.48). Catalysed by cystathionine gamma-synthase: metB (AWR26_25595).
* Succinate <=> Fumarate. Succinate + NAD+ <=> Fumarate + NADH + H+ (R00402, EC 1.3.1.6). Catalysed by fumarate reductase (NADH): AWR26_10920.
* Succinate <=> Succinyl-CoA. ATP + Succinate + CoA <=> ADP + Orthophosphate + Succinyl-CoA (R00405, EC 6.2.1.5). Catalysed by succinyl-CoA synthetase alpha subunit: sucD (AWR26_17565); succinyl-CoA synthetase beta subunit: sucC (AWR26_17570).
* Succinate <=> Fumarate. Quinone + Succinate <=> Hydroquinone + Fumarate (R02164, EC 1.3.5.1). Catalysed by succinate dehydrogenase flavoprotein subunit: sdhA (AWR26_17590); succinate dehydrogenase iron-sulfur subunit: sdhB (AWR26_17585); succinate dehydrogenase cytochrome b subunit: sdhC (AWR26_17600); succinate dehydrogenase membrane anchor subunit: sdhD (AWR26_17595); succinate dehydrogenase flavoprotein subunit: frdA (AWR26_22975); succinate dehydrogenase iron-sulfur subunit: AWR26_22980; succinate dehydrogenase subunit C: frdC (AWR26_22985); succinate dehydrogenase subunit D: frdD (AWR26_22990).
* L-Threonine <=> Glycine. L-Threonine <=> Glycine + Acetaldehyde (R00751, EC 4.1.2.48). Catalysed by threonine aldolase: ltaE (AWR26_16645).
* L-Threonine <=> 2-Oxobutanoate. L-Threonine <=> 2-Oxobutanoate + Ammonia (R00996, EC 4.3.1.19). Catalysed by threonine dehydratase: ilvA.
* Penicillin <=> Penicilloic acid. Penicillin + H2O <=> Penicilloic acid (R06363, EC 3.5.2.6). Catalysed by beta-lactamase class A: bla (AWR26_13210).
* Fe-coproporphyrin III <=> Coproporphyrin III. Fe-coproporphyrin III + 2 H+ <=> Coproporphyrin III + Fe2+ (R11329, EC 4.99.1.9). Catalysed by protoporphyrin/coproporphyrin ferrochelatase: hemH.
* Aminofructose 6-phosphate <=> Iminoerythrose 4-phosphate. Aminofructose 6-phosphate + D-Ribose 5-phosphate <=> Iminoerythrose 4-phosphate + Sedoheptulose 7-phosphate (R06590, EC 2.2.1.1). Catalysed by transketolase: tkt, AWR26_08020, AWR26_08025, AWR26_18380, AWR26_18385.
* AMP <=> ADP. ATP + AMP <=> 2 ADP (R00127, EC 2.7.4.3). Catalysed by adenylate kinase: adk (AWR26_18985).
* IMP <=> 1-(5'-Phosphoribosyl)-5-formamido-4-imidazolecarboxamide. IMP + H2O <=> 1-(5'-Phosphoribosyl)-5-formamido-4-imidazolecarboxamide (R01127, EC 3.5.4.10). Catalysed by phosphoribosylaminoimidazolecarboxamide formyltransferase / IMP cyclohydrolase: purH (AWR26_25295).
* IMP <=> Xanthosine 5'-phosphate. IMP + NAD+ + H2O <=> Xanthosine 5'-phosphate + NADH + H+ (R01130, EC 1.1.1.205). Catalysed by IMP dehydrogenase: guaB (AWR26_06860).
* Xanthosine 5'-phosphate <=> Xanthine. Xanthosine 5'-phosphate + Diphosphate <=> Xanthine + 5-Phospho-alpha-D-ribose 1-diphosphate (R02142, EC 2.4.2.22, 2.4.2.8). Catalysed by hypoxanthine phosphoribosyltransferase: hpt (AWR26_20845); xanthine phosphoribosyltransferase: gpt (AWR26_20215).
* Xanthosine 5'-phosphate <=> Xanthosine. Xanthosine 5'-phosphate + H2O <=> Xanthosine + Orthophosphate (R02719, EC 3.1.3.5). Catalysed by 5'-nucleotidase: AWR26_17745; 5'/3'-nucleotidase: surE (AWR26_04780), surE (AWR26_08540); 5'-nucleotidase / UDP-sugar diphosphatase: AWR26_18960.
* Xanthosine <=> Xanthine. Xanthosine + Orthophosphate <=> Xanthine + alpha-D-Ribose 1-phosphate (R02297, EC 2.4.2.1). Catalysed by purine-nucleoside phosphorylase: deoD (AWR26_21465); purine/pyrimidine-nucleoside phosphorylase: ppnP (AWR26_19590).
* L-Asparagine <=> L-Aspartate. ATP + L-Aspartate + Ammonia <=> AMP + Diphosphate + L-Asparagine (R00483, EC 6.3.1.1). Catalysed by aspartate--ammonia ligase: asnA (AWR26_24480).
* L-Asparagine <=> L-Aspartate. L-Asparagine + H2O <=> L-Aspartate + Ammonia (R00485, EC 3.5.1.1). Catalysed by L-asparaginase: ansA (AWR26_14940); L-asparaginase / beta-aspartyl-peptidase: iaaA (AWR26_17000).
* Sulfate <=> Adenylyl sulfate. ATP + Sulfate <=> Diphosphate + Adenylyl sulfate (R00529, EC 2.7.7.4). Catalysed by sulfate adenylyltransferase subunit 1: cysN (AWR26_04745); sulfate adenylyltransferase subunit 2: cysD (AWR26_04740).
* L-Asparagine <=> L-Aspartate. ATP + L-Aspartate + L-Glutamine + H2O <=> AMP + Diphosphate + L-Asparagine + L-Glutamate (R00578, EC 6.3.5.4). Catalysed by asparagine synthase (glutamine-hydrolysing): asnB (AWR26_17750).
* N-Acetylornithine <=> L-Ornithine. N-Acetylornithine + H2O <=> Acetate + L-Ornithine (R00669, EC 3.5.1.16). Catalysed by acetylornithine deacetylase: argE (AWR26_11410), argE (AWR26_25560).
* (S)-Lactate <=> Pyruvate. (S)-Lactate + NAD+ <=> Pyruvate + NADH + H+ (R00703, EC 1.1.1.27). Catalysed by L-lactate dehydrogenase: AWR26_13545.
* Ethanol <=> Acetaldehyde. Ethanol + NADP+ <=> Acetaldehyde + NADPH + H+ (R00746, EC 1.1.1.2). Catalysed by alcohol/geraniol dehydrogenase (NADP+): AWR26_22340; alcohol dehydrogenase (NADP+): AWR26_14195.
* Ethanol <=> Acetaldehyde. Ethanol + NAD+ <=> Acetaldehyde + NADH + H+ (R00754, EC 1.1.1.1). Catalysed by S-(hydroxymethyl)glutathione dehydrogenase / alcohol dehydrogenase: AWR26_12230; acetaldehyde dehydrogenase / alcohol dehydrogenase: adhE (AWR26_11705); alcohol dehydrogenase, propanol-preferring: adhP (AWR26_11015), adhP (AWR26_12845); alcohol dehydrogenase: fucO (AWR26_25900).
* 5-Phosphoribosylamine <=> 5-Phospho-alpha-D-ribose 1-diphosphate. 5-Phosphoribosylamine + Diphosphate + L-Glutamate <=> L-Glutamine + 5-Phospho-alpha-D-ribose 1-diphosphate + H2O (R01072, EC 2.4.2.14). Catalysed by amidophosphoribosyltransferase: purF (AWR26_07935).
* L-Leucine <=> 4-Methyl-2-oxopentanoate. L-Leucine + 2-Oxoglutarate <=> 4-Methyl-2-oxopentanoate + L-Glutamate (R01090, EC 2.6.1.42). Catalysed by branched-chain amino acid aminotransferase: ilvE.
* Butanoyl-CoA <=> Crotonoyl-CoA. Butanoyl-CoA + NAD+ <=> Crotonoyl-CoA + NADH + H+ (R01171, EC 1.3.1.44). Catalysed by enoyl-[acyl-carrier protein] reductase / trans-2-enoyl-CoA reductase (NAD+): AWR26_00180.
* Phenyllactate <=> Phenylpyruvate. Phenyllactate + NAD+ <=> Phenylpyruvate + NADH + H+ (R01370, EC 1.1.1.237). Catalysed by hydroxycarboxylate dehydrogenase B: AWR26_07420.
* Phenyllactate <=> Phenylpyruvate. Phenyllactate + NADP+ <=> Phenylpyruvate + NADPH + H+ (R01371, EC 1.1.1.237). Catalysed by hydroxycarboxylate dehydrogenase B: AWR26_07420.
* alpha-D-Glucose <=> beta-D-Glucose (R01602, EC 5.1.3.3). Catalysed by aldose 1-epimerase: galM (AWR26_17435).
* beta-D-Glucose <=> beta-D-Glucose 6-phosphate. ATP + beta-D-Glucose <=> ADP + beta-D-Glucose 6-phosphate (R01600, EC 2.7.1.2). Catalysed by glucokinase: glk.
* Apo-[acyl-carrier protein] <=> Acyl-carrier protein. CoA + Apo-[acyl-carrier protein] <=> Adenosine 3',5'-bisphosphate + Acyl-carrier protein (R01625, EC 2.7.8.7). Catalysed by holo-[acyl-carrier protein] synthase: AWR26_06610, acpS (AWR26_22045); enterobactin synthetase component D / holo-[acyl-carrier protein] synthase: entD.
* alpha-D-Glucose <=> alpha-D-Glucose 6-phosphate. ATP + alpha-D-Glucose <=> ADP + alpha-D-Glucose 6-phosphate (R01786, EC 2.7.1.2). Catalysed by glucokinase: glk.
* (S)-3-Hydroxybutanoyl-CoA <=> Acetoacetyl-CoA. (S)-3-Hydroxybutanoyl-CoA + NAD+ <=> Acetoacetyl-CoA + NADH + H+ (R01975, EC 1.1.1.35). Catalysed by 3-hydroxyacyl-CoA dehydrogenase / enoyl-CoA hydratase / 3-hydroxybutyryl-CoA epimerase: fadJ (AWR26_07825); 3-hydroxyacyl-CoA dehydrogenase / enoyl-CoA hydratase / 3-hydroxybutyryl-CoA epimerase / enoyl-CoA isomerase: fadB (AWR26_23955).
* N-Acetylornithine <=> N-Acetyl-L-glutamate 5-semialdehyde. N-Acetylornithine + 2-Oxoglutarate <=> N-Acetyl-L-glutamate 5-semialdehyde + L-Glutamate (R02283, EC 2.6.1.11). Catalysed by acetylornithine/N-succinyldiaminopimelate aminotransferase: AWR26_01880.
* Prunasin <=> Mandelonitrile. Prunasin + H2O <=> Mandelonitrile + D-Glucose (R02558, EC 3.2.1.21). Catalysed by beta-glucosidase: bglX.
* (R,R)-Butane-2,3-diol <=> (R)-Acetoin. (R,R)-Butane-2,3-diol + NAD+ <=> (R)-Acetoin + NADH + H+ (R02946, EC 1.1.1.4). Catalysed by meso-butanediol dehydrogenase / (S,S)-butanediol dehydrogenase / diacetyl reductase: AWR26_03630, AWR26_11165.
* Prunasin <=> Amygdalin. Prunasin + D-Glucose <=> Amygdalin + H2O (R02985, EC 3.2.1.21). Catalysed by beta-glucosidase: bglX.
* (S)-3-Hydroxybutanoyl-CoA <=> Crotonoyl-CoA. (S)-3-Hydroxybutanoyl-CoA <=> Crotonoyl-CoA + H2O (R03026, EC 4.2.1.17). Catalysed by 3-hydroxyacyl-CoA dehydrogenase / enoyl-CoA hydratase / 3-hydroxybutyryl-CoA epimerase: fadJ; 3-hydroxyacyl-CoA dehydrogenase / enoyl-CoA hydratase / 3-hydroxybutyryl-CoA epimerase / enoyl-CoA isomerase: fadB.
* (R)-3-(4-Hydroxyphenyl)lactate <=> 3-(4-Hydroxyphenyl)pyruvate. (R)-3-(4-Hydroxyphenyl)lactate + NAD+ <=> 3-(4-Hydroxyphenyl)pyruvate + NADH + H+ (R03337, EC 1.1.1.237). Catalysed by hydroxycarboxylate dehydrogenase B: AWR26_07420.
* (R)-3-(4-Hydroxyphenyl)lactate <=> 3-(4-Hydroxyphenyl)pyruvate. (R)-3-(4-Hydroxyphenyl)lactate + NADP+ <=> 3-(4-Hydroxyphenyl)pyruvate + NADPH + H+ (R03339, EC 1.1.1.237). Catalysed by hydroxycarboxylate dehydrogenase B: AWR26_07420.
* (S,S)-Butane-2,3-diol <=> (S)-Acetoin. (S,S)-Butane-2,3-diol + NAD+ <=> (S)-Acetoin + NADH + H+ (R03707, EC 1.1.1.76). Catalysed by meso-butanediol dehydrogenase / (S,S)-butanediol dehydrogenase / diacetyl reductase: AWR26_03630, AWR26_11165.
* 5-Phosphoribosylamine <=> 5'-Phosphoribosylglycinamide. ATP + 5-Phosphoribosylamine + Glycine <=> ADP + Orthophosphate + 5'-Phosphoribosylglycinamide (R04144, EC 6.3.4.13). Catalysed by phosphoribosylamine---glycine ligase: purD (AWR26_25300).
* 5'-Phosphoribosylglycinamide <=> 5'-Phosphoribosyl-N-formylglycinamide. 10-Formyltetrahydrofolate + 5'-Phosphoribosylglycinamide <=> Tetrahydrofolate + 5'-Phosphoribosyl-N-formylglycinamide (R04325, EC 2.1.2.2). Catalysed by phosphoribosylglycinamide formyltransferase 1: purN (AWR26_06930).
* 5'-Phosphoribosyl-N-formylglycinamide <=> 2-(Formamido)-N1-(5'-phosphoribosyl)acetamidine. ATP + 5'-Phosphoribosyl-N-formylglycinamide + L-Glutamine + H2O <=> ADP + Orthophosphate + 2-(Formamido)-N1-(5'-phosphoribosyl)acetamidine + L-Glutamate (R04463, EC 6.3.5.3). Catalysed by phosphoribosylformylglycinamidine synthase: purL (AWR26_06640).
* 2-(Formamido)-N1-(5'-phosphoribosyl)acetamidine <=> Aminoimidazole ribotide. ATP + 2-(Formamido)-N1-(5'-phosphoribosyl)acetamidine <=> ADP + Orthophosphate + Aminoimidazole ribotide (R04208, EC 6.3.3.1). Catalysed by phosphoribosylformylglycinamidine cyclo-ligase: purM (AWR26_06935).
* Aminoimidazole ribotide <=> 5-Carboxyamino-1-(5-phospho-D-ribosyl)imidazole. ATP + Aminoimidazole ribotide + HCO3- <=> ADP + Orthophosphate + 5-Carboxyamino-1-(5-phospho-D-ribosyl)imidazole (R07404, EC 6.3.4.18). Catalysed by 5-(carboxyamino)imidazole ribonucleotide synthase: purK (AWR26_18870).
* 5-Carboxyamino-1-(5-phospho-D-ribosyl)imidazole <=> 1-(5-Phospho-D-ribosyl)-5-amino-4-imidazolecarboxylate (R07405, EC 5.4.99.18). Catalysed by 5-(carboxyamino)imidazole ribonucleotide mutase: purE (AWR26_18865).
* 1-(5-Phospho-D-ribosyl)-5-amino-4-imidazolecarboxylate <=> 1-(5'-Phosphoribosyl)-5-amino-4-(N-succinocarboxamide)-imidazole. ATP + 1-(5-Phospho-D-ribosyl)-5-amino-4-imidazolecarboxylate + L-Aspartate <=> ADP + Orthophosphate + 1-(5'-Phosphoribosyl)-5-amino-4-(N-succinocarboxamide)-imidazole (R04591, EC 6.3.2.6). Catalysed by phosphoribosylaminoimidazole-succinocarboxamide synthase: purC (AWR26_07050).
* 1-(5'-Phosphoribosyl)-5-amino-4-(N-succinocarboxamide)-imidazole <=> 1-(5'-Phosphoribosyl)-5-amino-4-imidazolecarboxamide. 1-(5'-Phosphoribosyl)-5-amino-4-(N-succinocarboxamide)-imidazole <=> Fumarate + 1-(5'-Phosphoribosyl)-5-amino-4-imidazolecarboxamide (R04559, EC 4.3.2.2). Catalysed by adenylosuccinate lyase: purB (AWR26_15260).
* 1-(5'-Phosphoribosyl)-5-amino-4-imidazolecarboxamide <=> 1-(5'-Phosphoribosyl)-5-formamido-4-imidazolecarboxamide. 10-Formyltetrahydrofolate + 1-(5'-Phosphoribosyl)-5-amino-4-imidazolecarboxamide <=> Tetrahydrofolate + 1-(5'-Phosphoribosyl)-5-formamido-4-imidazolecarboxamide (R04560, EC 2.1.2.3). Catalysed by phosphoribosylaminoimidazolecarboxamide formyltransferase / IMP cyclohydrolase: purH.
* 5'-Phosphoribosylglycinamide <=> 5'-Phosphoribosyl-N-formylglycinamide. Formate + ATP + 5'-Phosphoribosylglycinamide <=> ADP + Orthophosphate + 5'-Phosphoribosyl-N-formylglycinamide (R06974, EC 6.3.1.21). Catalysed by phosphoribosylglycinamide formyltransferase 2: purT (AWR26_10375).
* (2S,3S)-3-Hydroxy-2-methylbutanoyl-CoA <=> 2-Methylacetoacetyl-CoA. (2S,3S)-3-Hydroxy-2-methylbutanoyl-CoA + NAD+ <=> 2-Methylacetoacetyl-CoA + NADH + H+ (R04203, EC 1.1.1.35). Catalysed by 3-hydroxyacyl-CoA dehydrogenase / enoyl-CoA hydratase / 3-hydroxybutyryl-CoA epimerase: fadJ; 3-hydroxyacyl-CoA dehydrogenase / enoyl-CoA hydratase / 3-hydroxybutyryl-CoA epimerase / enoyl-CoA isomerase: fadB.
* (2S,3S)-3-Hydroxy-2-methylbutanoyl-CoA <=> 2-Methylbut-2-enoyl-CoA. (2S,3S)-3-Hydroxy-2-methylbutanoyl-CoA <=> 2-Methylbut-2-enoyl-CoA + H2O (R04204, EC 4.2.1.17). Catalysed by 3-hydroxyacyl-CoA dehydrogenase / enoyl-CoA hydratase / 3-hydroxybutyryl-CoA epimerase: fadJ; 3-hydroxyacyl-CoA dehydrogenase / enoyl-CoA hydratase / 3-hydroxybutyryl-CoA epimerase / enoyl-CoA isomerase: fadB.
* 2-Octaprenyl-6-methoxy-1,4-benzoquinone <=> 2-Octaprenyl-3-methyl-6-methoxy-1,4-benzoquinone. 2-Octaprenyl-6-methoxy-1,4-benzoquinone + S-Adenosyl-L-methionine <=> 2-Octaprenyl-3-methyl-6-methoxy-1,4-benzoquinone + S-Adenosyl-L-homocysteine (R04990). Catalysed by demethylmenaquinone methyltransferase / 2-methoxy-6-polyprenyl-1,4-benzoquinol methylase: ubiE.
* 2-Octaprenyl-3-methyl-5-hydroxy-6-methoxy-1,4-benzoquinone <=> Ubiquinone-8. 2-Octaprenyl-3-methyl-5-hydroxy-6-methoxy-1,4-benzoquinone + S-Adenosyl-L-methionine <=> Ubiquinone-8 + S-Adenosyl-L-homocysteine (R05614, EC 2.1.1.64). Catalysed by 2-polyprenyl-6-hydroxyphenyl methylase / 3-demethylubiquinone-9 3-methyltransferase: ubiG.
* meso-2,3-Butanediol <=> (R)-Acetoin. meso-2,3-Butanediol + NAD+ <=> (R)-Acetoin + NADH + H+ (R10505, EC 1.1.1.-). Catalysed by meso-butanediol dehydrogenase / (S,S)-butanediol dehydrogenase / diacetyl reductase: AWR26_03630, AWR26_11165.
* Tabtoxinine-beta-lactam <=> N1-Acetyl-tabtoxinine-beta-lactam. Acetyl-CoA + Tabtoxinine-beta-lactam <=> CoA + N1-Acetyl-tabtoxinine-beta-lactam (R10893, EC 2.3.1.-). Catalysed by acetyltransferase: AWR26_25450.
* Links Sinigrin and Sinigrin-6-phosphate. Sinigrin + Protein N(pi)-phospho-L-histidine <=> Sinigrin-6-phosphate + Protein histidine (R13791, EC 2.7.1.-). Catalysed by beta-glucoside PTS system EIICBA component: AWR26_05365, bglF (AWR26_08550), AWR26_17190.
* UDP-glucose <=> D-Glucose 1-phosphate. UTP + D-Glucose 1-phosphate <=> Diphosphate + UDP-glucose (R00289, EC 2.7.7.9). Catalysed by UTP--glucose-1-phosphate uridylyltransferase: galU (AWR26_04390), galF (AWR26_08955), galU (AWR26_11690).
* D-Fructose <=> D-Fructose 6-phosphate. ATP + D-Fructose <=> ADP + D-Fructose 6-phosphate (R00760, EC 2.7.1.4). Catalysed by fructokinase: AWR26_04895, AWR26_05510, AWR26_05765, mak (AWR26_19580).
* Sucrose <=> D-Fructose. Sucrose + H2O <=> D-Fructose + D-Glucose (R00801, EC 3.2.1.20, 3.2.1.26). Catalysed by alpha-glucosidase: AWR26_17050, malZ (AWR26_19540); beta-fructofuranosidase: AWR26_04875, AWR26_04885, AWR26_05750.
* UDP-glucose <=> alpha,alpha'-Trehalose 6-phosphate. UDP-glucose + alpha-D-Glucose 6-phosphate <=> UDP + alpha,alpha'-Trehalose 6-phosphate (R02737, EC 2.4.1.15). Catalysed by trehalose 6-phosphate synthase: otsA (AWR26_10140), AWR26_13775.
* alpha,alpha'-Trehalose 6-phosphate <=> alpha,alpha-Trehalose. alpha,alpha'-Trehalose 6-phosphate + H2O <=> alpha,alpha-Trehalose + Orthophosphate (R02778, EC 3.1.3.12). Catalysed by trehalose 6-phosphate phosphatase: otsB (AWR26_10135).
* Enzyme N6-(dihydrolipoyl)lysine + NAD+ <=> Enzyme N6-(lipoyl)lysine + NADH + H+ (R07618, EC 1.8.1.4). Catalysed by dihydrolipoyl dehydrogenase: lpdA.
* Sinigrin-6-phosphate + H2O <=> Allyl isothiocyanate + Sulfate + D-Glucose 6-phosphate (R13792, EC 3.2.1.86). Catalysed by 6-phospho-beta-glucosidase: AWR26_00160, bglA (AWR26_04135), AWR26_04550, AWR26_05395, AWR26_07885, ascB (AWR26_08555), AWR26_17075, ascB (AWR26_17195), AWR26_17200.

## Other genes on the map
* glpE (AWR26_01665): thiosulfate sulfurtransferase GlpE [K02439; EC 2.8.1.1]
* plsX (AWR26_15490): phosphate acyltransferase PlsX [K03621; EC 2.3.1.274]
* aguB (AWR26_01095): N-carbamoylputrescine amidase [K12251; EC 3.5.1.53]
* AWR26_02785: SCP2 domain-containing protein [K24843]
* AWR26_22140: siderophore biosynthesis protein [K28704; EC 6.3.2.-]
* AWR26_22145: type III PLP-dependent enzyme [K28705; EC 4.1.1.-]

## Modules complete in this genome
* Valine/isoleucine biosynthesis, pyruvate => valine / 2-oxobutanoate => isoleucine (M00019)
* Cysteine biosynthesis, serine => cysteine (M00021)
* Shikimate pathway, phosphoenolpyruvate + erythrose-4P => chorismate (M00022)
* Tryptophan biosynthesis, chorismate => tryptophan (M00023)
* Phenylalanine biosynthesis, chorismate => phenylpyruvate => phenylalanine (M00024)
* Riboflavin biosynthesis, plants and bacteria, GTP => riboflavin/FMN/FAD (M00125)
* C10-C20 isoprenoid biosynthesis, bacteria (M00364)
* Histidine biosynthesis, PRPP => histidine (M00026)
* Glyoxylate cycle (M00012)
* Menaquinone biosynthesis, chorismate (+ polyprenyl-PP) => menaquinol (M00116)
* Ubiquinone biosynthesis, prokaryotes, chorismate (+ polyprenyl-PP) => ubiquinol (M00117)
* Pantothenate biosynthesis, valine/L-aspartate => pantothenate (M00119)
* Threonine biosynthesis, aspartate => homoserine => threonine (M00018)
* Heme biosynthesis, plants and bacteria, glutamate => heme (M00121)
* C5 isoprenoid biosynthesis, non-mevalonate pathway (M00096)
* Trehalose biosynthesis, D-glucose-1P => trehalose (M00565)
* Leucine biosynthesis, 2-oxoisovalerate => 2-oxoisocaproate (M00432)
* Siroheme biosynthesis, glutamyl-tRNA => siroheme (M00846)
* dTDP-L-Rha biosynthesis, Glc-1P => dTDP-L-Rha (M00793)
* Ubiquinone biosynthesis, O2-independent, prokaryotes, chorismate (+ polyprenyl-PP) => ubiquinol (M00989)

## Related pathways
* Glycolysis / Gluconeogenesis; Citrate cycle (TCA cycle); Pentose phosphate pathway; Ascorbate and aldarate metabolism; Ubiquinone and other terpenoid-quinone biosynthesis; Arginine biosynthesis; Purine metabolism; Alanine, aspartate and glutamate metabolism; Glycine, serine and threonine metabolism; Monobactam biosynthesis; Cysteine and methionine metabolism; Valine, leucine and isoleucine degradation; Valine, leucine and isoleucine biosynthesis; Lysine biosynthesis; Carbapenem biosynthesis; Histidine metabolism; Tryptophan metabolism; Phenylalanine, tyrosine and tryptophan biosynthesis; Novobiocin biosynthesis; Phosphonate and phosphinate metabolism; Cyanoamino acid metabolism; Starch and sucrose metabolism; Streptomycin biosynthesis; Polyketide sugar unit biosynthesis; Acarbose and validamycin biosynthesis; Glycerophospholipid metabolism; alpha-Linolenic acid metabolism; Glyoxylate and dicarboxylate metabolism; Butanoate metabolism; Riboflavin metabolism; Pantothenate and CoA biosynthesis; Porphyrin metabolism; Terpenoid backbone biosynthesis; Biosynthesis of various plant secondary metabolites; Biosynthesis of siderophore group nonribosomal peptides
